Organism: Bacteroides xylanisolvens SD CC 1b
Category: Metabolite Pathway / Metabolic
Propagated by homology from SMP0001771

Summary
Phospholipids are membrane components in E. coli. The major phospholipids of E. coli are phosphatidylethanolamine, phosphatidylglycerol, and cardiolipin. All phospholipids contain sn-glycerol-3-phosphate esterified with fatty acids at the sn-1 and sn-2 positions. The reaction starts from a glycerone phosphate (dihydroxyacetone phosphate) produced in glycolysis. The glycerone phosphate is transformed into an sn-glycerol 3-phosphate (glycerol 3 phosphate) by NADPH-driven glycerol-3-phosphate dehydrogenase. sn-Glycerol 3-phosphate is transformed to a 1-acyl-sn-glycerol 3-phosphate (lysophosphatidic acid). This can be achieved by an sn-glycerol-3-phosphate acyltransferase that interacts either with a long-chain acyl-CoA or with an acyl-[acp]. The 1-acyl-sn-glycerol 3-phosphate is transformed into a 1,2-diacyl-sn-glycerol 3-phosphate (phosphatidic acid) through a 1-acylglycerol-3-phosphate O-acyltransferase. This compound is then converted into a CPD-diacylglycerol through a CTP phosphatidate cytididyltransferase. CPD-diacylglycerol can be transformed either into an L-1-phosphatidylserine or an L-1-phosphatidylglycerol-phosphate through a phosphatidylserine synthase or a phosphatidylglycerophosphate synthase, respectively. The L-1-phosphatidylserine transforms into L-1-phosphatidylethanolamine through a phosphatidylserine decarboxylase. On the other hand, L-1-phosphatidylglycerol-phosphate gets transformed into an L-1-phosphatidyl-glycerol through a phosphatidylglycerophosphatase. These 2 products combine to produce a cardiolipin and an ethanolamine. The L-1 phosphatidyl-glycerol can also interact with cardiolipin synthase resulting in a glycerol and a cardiolipin.

Pathway: Phospholipid Biosynthesis CL(10:0/18:1(9Z)/10:0/18:1(9Z)) (SMP0559184)